One subsystem of SRR9219953.asm1 (Gibbons-Lab/2021_microbiome_course_data), a genome-scale metabolic model of an organism or community that the file does not name: 15 reactions and 18 genes.
The model file names no subsystems; reactions are grouped by the subsystem or pathway that their identifiers have in BiGG, VMH, KEGG or MetaCyc, so a group may be only a fragment of its pathway.

1. Murein polymerizing transglycosylase
   2 Undecaprenyl-diphospho-N-acetylmuramoyl-(N-acetylglucosamine)-L-ala-D-glu-meso-2,6-diaminopimeloyl-D-ala-D-ala [cytosol] → 2 H+ [cytosol] + Two linked disacharide pentapeptide murein units (uncrosslinked, middle of chain) [periplasm] + 2 Undecaprenyl diphosphate [cytosol]
   Genes: k141_18_168 or k141_18_236 or k141_41_131 or k141_53_132 or (k141_18_236 and k141_95_500) or (k141_41_131 and k141_95_500) or (k141_53_132 and k141_95_500) or (k141_18_173 and k141_18_236 and k141_95_500) or (k141_18_173 and k141_41_131 and k141_95_500) or (k141_18_173 and k141_47_62 and k141_95_500) or (k141_18_173 and k141_53_132 and k141_95_500)

2. Murein crosslinking transpeptidase 1A:(A2pm->D-ala) (periplasm)
   Two linked disacharide pentapeptide murein units (uncrosslinked, middle of chain) → D-Alanine + Two disacharide linked murein units, pentapeptide crosslinked tetrapeptide (A2pm->D-ala) (middle of chain)  (periplasm)
   Genes: k141_18_168 or k141_18_236 or k141_41_131 or k141_95_957 or (k141_18_168 and k141_18_236 and k141_95_957) or (k141_18_168 and k141_41_131 and k141_95_957)

3. Murein D,D-carboxypeptidase (murein5px4p) (periplasm), EC 3.4.16.4
   H2O + Two disacharide linked murein units, pentapeptide crosslinked tetrapeptide (A2pm->D-ala) (middle of chain) → D-Alanine + Two disacharide linked murein units, tetrapeptide corsslinked tetrapeptide (A2pm->D-ala) (middle of chain)  (periplasm)
   Genes: k141_35_6 or k141_47_88 or k141_48_127 or k141_95_766 or k141_95_960

4. Murein L,D-carboxypeptidase (murein5px4p) (periplasm), EC 3.4.17.13
   H2O + Two disacharide linked murein units, pentapeptide crosslinked tetrapeptide (A2pm->D-ala) (middle of chain) → D-Alanyl-D-alanine + Two disacharide linked murein units, tripeptide crosslinked tetrapeptide (A2pm->D-ala) (middle of chain)  (periplasm)
   Genes: k141_105_26 or k141_112_138 or k141_95_457 or k141_95_676 or k141_95_785

5. Murein crosslinking transpeptidase 1B:(A2pm->A2pm) (periplasm)
   Two linked disacharide pentapeptide murein units (uncrosslinked, middle of chain) → D-Alanyl-D-alanine + Two disacharide linked murein units, pentapeptide corsslinked tripeptide (A2pm->A2pm) (middle of chain)  (periplasm)
   Genes: k141_112_138 or k141_18_236 or k141_41_131 or k141_95_676 or k141_95_957

6. Murein L,D-carboxypeptidase (murein5px3p) (periplasm), EC 3.4.17.13
   H2O + Two disacharide linked murein units, pentapeptide corsslinked tripeptide (A2pm->A2pm) (middle of chain) → D-Alanyl-D-alanine + Two disacharide linked murein units, tripeptide crosslinked tripeptide (A2pm->A2pm) (middle of chain)  (periplasm)
   Genes: k141_105_26 or k141_112_138 or k141_95_457 or k141_95_676 or k141_95_785

7. Murein D,D-carboxypeptidase (murein5p5p) (periplasm), EC 3.4.16.4
   H2O + Two linked disacharide pentapeptide murein units (uncrosslinked, middle of chain) → D-Alanine + Two linked disacharide pentapeptide and tetrapeptide murein units (uncrosslinked, middle of chain)  (periplasm)
   Genes: k141_35_6 or k141_47_88 or k141_48_127 or k141_95_766 or k141_95_960

8. Murein D,D-carboxypeptidase (murein5p4p) (periplasm), EC 3.4.16.4
   H2O + Two linked disacharide pentapeptide and tetrapeptide murein units (uncrosslinked, middle of chain) → D-Alanine + Two linked disacharide tetrapeptide murein units (uncrosslinked, middle of chain)  (periplasm)
   Genes: k141_35_6 or k141_47_88 or k141_48_127 or k141_95_766 or k141_95_960

9. Murein L,D-carboxypeptidase (murein4p4p) (periplasm), EC 3.4.17.13
   H2O + Two linked disacharide tetrapeptide murein units (uncrosslinked, middle of chain) → D-Alanine + Two linked disacharide tetrapeptide and tripeptide murein units (uncrosslinked, middle of chain)  (periplasm)
   Genes: k141_105_26 or k141_112_138 or k141_95_457 or k141_95_676 or k141_95_785

10. Murein L,D-carboxypeptidase (murein4p3p) (periplasm), EC 3.4.17.13
   H2O + Two linked disacharide tetrapeptide and tripeptide murein units (uncrosslinked, middle of chain) → D-Alanine + Two linked disacharide tripeptide murein units (uncrosslinked, middle of chain)  (periplasm)
   Genes: k141_105_26 or k141_112_138 or k141_95_457 or k141_95_676 or k141_95_785

11. Murein L,D-carboxypeptidase (murein5p5p) (periplasm), EC 3.4.17.13
   H2O + Two linked disacharide pentapeptide murein units (uncrosslinked, middle of chain) → D-Alanyl-D-alanine + Two linked disacharide pentapeptide and tripeptide murein units (uncrosslinked, middle of chain)  (periplasm)
   Genes: k141_105_26 or k141_112_138 or k141_95_457 or k141_95_676 or k141_95_785

12. Murein D,D-carboxypeptidase (murein5p3p) (periplasm), EC 3.4.16.4
   H2O + Two linked disacharide pentapeptide and tripeptide murein units (uncrosslinked, middle of chain) → D-Alanine + Two linked disacharide tetrapeptide and tripeptide murein units (uncrosslinked, middle of chain)  (periplasm)
   Genes: k141_35_6 or k141_47_88 or k141_48_127 or k141_95_766 or k141_95_960

13. Murein polymerizing transglycosylase 2 (three linked units)
   Two linked disacharide pentapeptide murein units (uncrosslinked, middle of chain) [periplasm] + Undecaprenyl-diphospho-N-acetylmuramoyl-(N-acetylglucosamine)-L-ala-D-glu-meso-2,6-diaminopimeloyl-D-ala-D-ala [cytosol] → H+ [cytosol] + Three linked disacharide pentapeptide murein units (uncrosslinked, middle of chain) [periplasm] + Undecaprenyl diphosphate [cytosol]
   Genes: k141_18_236 or k141_41_131 or k141_53_132 or (k141_18_236 and k141_95_500) or (k141_41_131 and k141_95_500) or (k141_53_132 and k141_95_500) or (k141_18_173 and k141_18_236 and k141_95_500) or (k141_18_173 and k141_41_131 and k141_95_500) or (k141_18_173 and k141_47_62 and k141_95_500) or (k141_18_173 and k141_53_132 and k141_95_500)

14. Murein crosslinking transpeptidase 1A:(A2pm->D-ala) (periplasm)
   Three linked disacharide pentapeptide murein units (uncrosslinked, middle of chain) → 2 D-Alanine + Three disacharide linked murein units (pentapeptide crosslinked tetrapeptide (A2pm->D-ala) tetrapeptide corsslinked tetrapeptide (A2pm->D-ala)) (middle of chain)  (periplasm)
   Genes: k141_18_168 or k141_18_236 or k141_41_131 or k141_95_957 or (k141_18_168 and k141_18_236 and k141_95_957) or (k141_18_168 and k141_41_131 and k141_95_957)

15. Murein D,D-carboxypeptidase (murein5px4px4p) (periplasm), EC 3.4.16.4
   H2O + Three disacharide linked murein units (pentapeptide crosslinked tetrapeptide (A2pm->D-ala) tetrapeptide corsslinked tetrapeptide (A2pm->D-ala)) (middle of chain) → D-Alanine + Three disacharide linked murein units (tetrapeptide crosslinked tetrapeptide (A2pm->D-ala) & tetrapeptide corsslinked tetrapeptide (A2pm->D-ala)) (middle of chain)  (periplasm)
   Genes: k141_35_6 or k141_47_88 or k141_48_127 or k141_95_766 or k141_95_960

Subsystem: Murein Biosynthesis